One subsystem of Path2Models BMID000000142817, a genome-scale metabolic model of Helicobacter pylori Rif2: 18 reactions and 18 genes.
The model assigns no subsystems; reactions are grouped by the KEGG pathway of their KEGG reaction, so a group may be only a fragment of its pathway. Arrows are two-way because the pipeline did not curate directions.

1. D-fructose-1,6-bisphosphate D-glyceraldehyde-3-phosphate-lyase (glycerone-phosphate-forming), EC 4.1.2.13
   D-fructofuranose 1,6-bisphosphate(4-) <=> D-glyceraldehyde 3-phosphate + glycerone phosphate  (intracellular)
   Genes: C730_00875

2. D-Fructose-1,6-bisphosphate 1-phosphohydrolase, EC 3.1.3.11
   H2O + D-fructofuranose 1,6-bisphosphate(4-) <=> beta-D-fructofuranose 6-phosphate(2-) + phosphate  (intracellular)
   Genes: C730_07160

3. ATP:D-fructose-6-phosphate 1-phosphotransferase, EC 2.7.1.11
   H(+) + D-fructofuranose 1,6-bisphosphate(4-) + ADP <=> ATP + beta-D-fructofuranose 6-phosphate(2-)  (intracellular)
   Genes: C730_07160

4. 3-Phospho-D-glycerate:NAD+ 2-oxidoreductase, EC 1.1.1.95
   H(+) + NADH(2-) + 3-phospho-hydroxypyruvate <=> 3-phospho-D-glycerate + NAD(+)  (intracellular)
   Genes: C730_02015

5. 2-Phospho-D-glycerate 2,3-phosphomutase, EC 5.4.2.1, 5.4.2.4
   3-phospho-D-glycerate <=> 2-phospho-D-glycerate  (intracellular)
   Genes: C730_05010

6. 2-phospho-D-glycerate hydro-lyase (phosphoenolpyruvate-forming), EC 4.2.1.11
   H2O + phosphoenolpyruvate <=> 2-phospho-D-glycerate  (intracellular)
   Genes: C730_00770

7. methanol:NAD+ oxidoreductase, EC 1.1.1.244
   H(+) + NADH(2-) + formaldehyde <=> methanol + NAD(+)  (intracellular)
   Genes: C730_02495 or C730_04490

8. Methanol:oxygen oxidereductase, EC 1.1.3.13
   hydrogen peroxide + formaldehyde <=> methanol + dioxygen  (intracellular)
   Genes: C730_02495 or C730_04490

9. methanol:ferricytochrome-c oxidoreductase, EC 1.1.2.7
   2 H(+) + 2 ferrocytochrome c + formaldehyde <=> methanol + 2 ferricytochrome c  (intracellular)
   Genes: C730_02495 or C730_04490

10. O-phospho-L-serine phosphohydrolase, EC 3.1.3.2, 3.1.3.26, 3.1.3.3, 3.1.3.8
   H2O + O-phospho-L-serine <=> L-serine + phosphate  (intracellular)
   Genes: C730_03375

11. 5,10-Methylenetetrahydrofolate:glycine hydroxymethyltransferase, EC 2.1.2.1
   (6R)-5,10-methylenetetrahydrofolate + H2O + glycine <=> L-serine + (6S)-5,6,7,8-tetrahydrofolate  (intracellular)
   Genes: C730_00910

12. 5,10-methylenetetrahydromethanopterin:glycine hydroxymethyltransferase, EC 2.1.2.-, 2.1.2.1
   H2O + glycine + 5,10-methylenetetrahydromethanopterin(3-) <=> L-serine + 5,6,7,8-tetrahydromethanopterin(3-)  (intracellular)
   Genes: C730_00910

13. L-Serine:glyoxylate aminotransferase, EC 2.6.1.45
   L-serine + glyoxylate <=> glycine + 3-hydroxypyruvate  (intracellular)
   Genes: C730_00910

14. acetyl-CoA:phosphate acetyltransferase, EC 2.3.1.8
   CoA + acetyl phosphate(2-) <=> acetyl-CoA(4-) + phosphate  (intracellular)
   Genes: C730_04650 or C730_04665

15. pyruvate:ferredoxin 2-oxidoreductase (CoA-acetylating), EC 1.2.7.-, 1.2.7.1
   H(+) + CO(2) + reduced ferredoxin + acetyl-CoA(4-) <=> CoA + oxidized ferredoxin + pyruvate  (intracellular)
   Genes: C730_05715 or C730_05720 or C730_05725 or C730_05730

16. ATP:pyruvate,water phosphotransferase, EC 2.7.9.2
   H2O + pyruvate + ATP <=> 2 H(+) + AMP + phosphoenolpyruvate + phosphate  (intracellular)
   Genes: C730_00595

17. Acetate:CoA ligase (AMP-forming), EC 6.2.1.1
   diphosphate(3-) + AMP + acetyl-CoA(4-) <=> CoA + acetate + ATP  (intracellular)
   Genes: C730_05405

18. ATP:acetate phosphotransferase, EC 2.7.2.1, 2.7.2.15
   acetyl phosphate(2-) + ADP <=> acetate + ATP  (intracellular)
   Genes: C730_04645

Genes: C730_00875, C730_00770, C730_05010, C730_07160, C730_05715, C730_05720, C730_05725, C730_05730, C730_05405, C730_02015, C730_03375, C730_00910, C730_04650, C730_04665, C730_04645, C730_00595, C730_02495, C730_04490

Subsystem: Methane metabolism